Biosynthesis of secondary metabolites - Tremella mesenterica (part 3 of 3)
KEGG pathway tms01110
Organism: Tremella mesenterica (Eukaryotes > Fungi > Basidiomycetes > Tremellomycetes)
Genes are placed on KEGG's reference pathway by orthology. The organism may not use every step.

[Further reactions]
  3,4-Dihydroxy-5-polyprenylbenzoate <=> 3-Methoxy-4-hydroxy-5-polyprenylbenzoate. 3,4-Dihydroxy-5-polyprenylbenzoate + S-Adenosyl-L-methionine <=> 3-Methoxy-4-hydroxy-5-polyprenylbenzoate + S-Adenosyl-L-homocysteine (R08771, EC 2.1.1.114). Catalysed by polyprenyldihydroxybenzoate methyltransferase / 3-demethylubiquinol 3-O-methyltransferase: TREMEDRAFT_45810.
  3-Methoxy-4-hydroxy-5-polyprenylbenzoate <=> 2-Polyprenyl-6-methoxyphenol. 3-Methoxy-4-hydroxy-5-polyprenylbenzoate <=> 2-Polyprenyl-6-methoxyphenol + CO2 (R08772, EC 4.1.1.130). Catalysed by 4-hydroxy-3-methoxy-5-polyprenylbenzoate decarboxylase: TREMEDRAFT_25370.
  2-Polyprenyl-6-methoxyphenol <=> 2-Polyprenyl-6-methoxy-1,4-benzoquinone. 2-Polyprenyl-6-methoxyphenol + Oxygen <=> 2-Polyprenyl-6-methoxy-1,4-benzoquinone + H2O (R08773, EC 1.14.13.-). Catalysed by 4-hydroxy-3-polyprenylbenzoate 5-hydroxylase / 2-methoxy-6-polyprenylphenol 4-hydroxylase: TREMEDRAFT_25006.
  2-Polyprenyl-6-methoxy-1,4-benzoquinone <=> 2-Polyprenyl-3-methyl-6-methoxy-1,4-benzoquinone. 2-Polyprenyl-6-methoxy-1,4-benzoquinone + S-Adenosyl-L-methionine <=> 2-Polyprenyl-3-methyl-6-methoxy-1,4-benzoquinone + S-Adenosyl-L-homocysteine (R08774). Catalysed by 2-methoxy-6-polyprenyl-1,4-benzoquinol methylase: TREMEDRAFT_29054.
  2-Polyprenyl-3-methyl-5-hydroxy-6-methoxy-1,4-benzoquinone <=> Ubiquinone. 2-Polyprenyl-3-methyl-5-hydroxy-6-methoxy-1,4-benzoquinone + S-Adenosyl-L-methionine <=> Ubiquinone + S-Adenosyl-L-homocysteine (R08781, EC 2.1.1.64). Catalysed by polyprenyldihydroxybenzoate methyltransferase / 3-demethylubiquinol 3-O-methyltransferase: TREMEDRAFT_45810.
  2-Polyprenyl-3-methyl-6-methoxy-1,4-benzoquinone <=> 2-Polyprenyl-3-methyl-5-hydroxy-6-methoxy-1,4-benzoquinone. 2-Polyprenyl-3-methyl-6-methoxy-1,4-benzoquinone + NADH + Oxygen <=> 2-Polyprenyl-3-methyl-5-hydroxy-6-methoxy-1,4-benzoquinone + NAD+ + H2O (R13408, EC 1.14.13.253). Catalysed by 3-demethoxyubiquinone 3-hydroxylase (NADH): TREMEDRAFT_17977.
  D-Fructose 6-phosphate <=> D-Fructose 1,6-bisphosphate. ATP + D-Fructose 6-phosphate <=> ADP + D-Fructose 1,6-bisphosphate (R00756, EC 2.7.1.11). Catalysed by 6-phosphofructokinase 1: TREMEDRAFT_37662.
  D-Fructose 1,6-bisphosphate <=> Glycerone phosphate + D-Glyceraldehyde 3-phosphate (R01068, EC 4.1.2.13). Catalysed by fructose-bisphosphate aldolase, class II: TREMEDRAFT_56858, TREMEDRAFT_65569.
  D-Glyceraldehyde 3-phosphate <=> Glycerone phosphate (R01015, EC 5.3.1.1). Catalysed by triosephosphate isomerase (TIM): TREMEDRAFT_40506.
  D-Glyceraldehyde 3-phosphate <=> 3-Phospho-D-glyceroyl phosphate. D-Glyceraldehyde 3-phosphate + Orthophosphate + NAD+ <=> 3-Phospho-D-glyceroyl phosphate + NADH + H+ (R01061, EC 1.2.1.12). Catalysed by glyceraldehyde 3-phosphate dehydrogenase (phosphorylating): TREMEDRAFT_46109.
  D-Glyceraldehyde 3-phosphate + D-Fructose 6-phosphate <=> D-Erythrose 4-phosphate + D-Xylulose 5-phosphate. D-Fructose 6-phosphate + D-Glyceraldehyde 3-phosphate <=> D-Erythrose 4-phosphate + D-Xylulose 5-phosphate (R01067, EC 2.2.1.1). Catalysed by transketolase: TREMEDRAFT_57994.
  D-Glyceraldehyde 3-phosphate + Sedoheptulose 7-phosphate <=> D-Xylulose 5-phosphate + D-Ribose 5-phosphate. Sedoheptulose 7-phosphate + D-Glyceraldehyde 3-phosphate <=> D-Ribose 5-phosphate + D-Xylulose 5-phosphate (R01641, EC 2.2.1.1). Catalysed by transketolase: TREMEDRAFT_57994.
  D-Ribose 5-phosphate <=> 5-Phospho-alpha-D-ribose 1-diphosphate. ATP + D-Ribose 5-phosphate <=> AMP + 5-Phospho-alpha-D-ribose 1-diphosphate (R01049, EC 2.7.6.1). Catalysed by ribose-phosphate pyrophosphokinase: TREMEDRAFT_63433, TREMEDRAFT_72356.
  D-Ribose 5-phosphate <=> D-Ribulose 5-phosphate (R01056, EC 5.3.1.6). Catalysed by ribose 5-phosphate isomerase A: TREMEDRAFT_71865; ribose 5-phosphate isomerase B: TREMEDRAFT_35204.
  D-Glyceraldehyde 3-phosphate + Sedoheptulose 7-phosphate <=> D-Erythrose 4-phosphate + D-Fructose 6-phosphate. Sedoheptulose 7-phosphate + D-Glyceraldehyde 3-phosphate <=> D-Erythrose 4-phosphate + D-Fructose 6-phosphate (R08575, EC 2.2.1.2). Catalysed by transaldolase: TREMEDRAFT_32879, TREMEDRAFT_33000, TREMEDRAFT_40019.
  D-Fructose 6-phosphate <=> D-Fructose 1,6-bisphosphate. D-Fructose 1,6-bisphosphate + H2O <=> D-Fructose 6-phosphate + Orthophosphate (R00762, EC 3.1.3.11). Catalysed by fructose-1,6-bisphosphatase I: TREMEDRAFT_68252.
  L-2-Aminoadipate <=> 2-Oxoadipate. L-2-Aminoadipate + 2-Oxoglutarate <=> 2-Oxoadipate + L-Glutamate (R01939, EC 2.6.1.39). Catalysed by aromatic amino acid aminotransferase I / 2-aminoadipate transaminase: TREMEDRAFT_68672, TREMEDRAFT_71644.
  2-Oxoadipate <=> Glutaryl-CoA. 2-Oxoadipate + CoA + NAD+ <=> Glutaryl-CoA + CO2 + NADH + H+ (R01933, EC 1.2.1.-). Catalysed by dihydrolipoyl dehydrogenase: TREMEDRAFT_39666; 2-oxoglutarate dehydrogenase E2 component (dihydrolipoamide succinyltransferase): TREMEDRAFT_39108; 2-oxoadipate dehydrogenase E1 component: TREMEDRAFT_39360.
  Glutaryl-CoA <=> Crotonoyl-CoA. Glutaryl-CoA + Electron-transferring flavoprotein <=> Crotonoyl-CoA + Reduced electron-transferring flavoprotein + CO2 (R02488, EC 1.3.8.6). Catalysed by glutaryl-CoA dehydrogenase: TREMEDRAFT_60452.
  L-2-Aminoadipate <=> L-2-Aminoadipate adenylate. L-2-Aminoadipate + ATP <=> L-2-Aminoadipate adenylate + Diphosphate (R03098, EC 1.2.1.95). Catalysed by L-2-aminoadipate reductase: TREMEDRAFT_44814.
  L-2-Aminoadipate adenylate <=> alpha-Aminoadipoyl-S-acyl enzyme. L-2-Aminoadipate adenylate + Holo-Lys2 <=> alpha-Aminoadipoyl-S-acyl enzyme + AMP (R04863, EC 1.2.1.95). Catalysed by L-2-aminoadipate reductase: TREMEDRAFT_44814.
  alpha-Aminoadipoyl-S-acyl enzyme <=> L-2-Aminoadipate 6-semialdehyde. alpha-Aminoadipoyl-S-acyl enzyme + NADPH + H+ <=> L-2-Aminoadipate 6-semialdehyde + Holo-Lys2 + NADP+ (R04390, EC 1.2.1.95). Catalysed by L-2-aminoadipate reductase: TREMEDRAFT_44814.
  L-2-Aminoadipate 6-semialdehyde <=> N6-(L-1,3-Dicarboxypropyl)-L-lysine. N6-(L-1,3-Dicarboxypropyl)-L-lysine + NAD+ + H2O <=> L-Glutamate + L-2-Aminoadipate 6-semialdehyde + NADH + H+ (R02313, EC 1.5.1.9). Catalysed by alpha-aminoadipic semialdehyde synthase: TREMEDRAFT_29255.
  N6-(L-1,3-Dicarboxypropyl)-L-lysine <=> L-Lysine. N6-(L-1,3-Dicarboxypropyl)-L-lysine + NAD+ + H2O <=> L-Lysine + 2-Oxoglutarate + NADH + H+ (R00715, EC 1.5.1.7). Catalysed by saccharopine dehydrogenase (NAD+, L-lysine forming): TREMEDRAFT_37417.
  N6-(L-1,3-Dicarboxypropyl)-L-lysine <=> L-Lysine. N6-(L-1,3-Dicarboxypropyl)-L-lysine + NADP+ + H2O <=> L-Lysine + 2-Oxoglutarate + NADPH + H+ (R00716, EC 1.5.1.8). Catalysed by alpha-aminoadipic semialdehyde synthase: TREMEDRAFT_29255.
  L-2-Aminoadipate 6-semialdehyde <=> N6-(L-1,3-Dicarboxypropyl)-L-lysine. N6-(L-1,3-Dicarboxypropyl)-L-lysine + NADP+ + H2O <=> L-Glutamate + L-2-Aminoadipate 6-semialdehyde + NADPH + H+ (R02315, EC 1.5.1.10). Catalysed by spermidine synthase / saccharopine dehydrogenase (NADP+, L-glutamate-forming): TREMEDRAFT_74272.
  L-2-Aminoadipate <=> L-2-Aminoadipate 6-semialdehyde. L-2-Aminoadipate 6-semialdehyde + NAD+ + H2O <=> L-2-Aminoadipate + NADH + H+ (R03102, EC 1.2.1.31). Catalysed by aldehyde dehydrogenase family 7 member A1: TREMEDRAFT_61600.
  L-2-Aminoadipate <=> L-2-Aminoadipate 6-semialdehyde. L-2-Aminoadipate 6-semialdehyde + NADP+ + H2O <=> L-2-Aminoadipate + NADPH + H+ (R03103, EC 1.2.1.31). Catalysed by aldehyde dehydrogenase family 7 member A1: TREMEDRAFT_61600.
  Cephalosporin C <=> (7R)-7-(5-Carboxy-5-oxopentanoyl)aminocephalosporinate. Cephalosporin C + H2O + Oxygen <=> (7R)-7-(5-Carboxy-5-oxopentanoyl)aminocephalosporinate + Ammonia + Hydrogen peroxide (R07400, EC 1.4.3.3). Catalysed by D-amino-acid oxidase: TREMEDRAFT_66830.
  S-Adenosyl-L-methionine <=> S-Adenosylmethioninamine. S-Adenosyl-L-methionine + H+ <=> S-Adenosylmethioninamine + CO2 (R00178, EC 4.1.1.50). Catalysed by S-adenosylmethionine decarboxylase: TREMEDRAFT_38450.
  L-Arginine <=> Urea + L-Ornithine. L-Arginine + H2O <=> L-Ornithine + Urea (R00551, EC 3.5.3.1). Catalysed by arginase: TREMEDRAFT_44779.
  Prephenate <=> 3-(4-Hydroxyphenyl)pyruvate. Prephenate + NADP+ <=> 3-(4-Hydroxyphenyl)pyruvate + CO2 + NADPH + H+ (R01730, EC 1.3.1.13). Catalysed by prephenate dehydrogenase (NADP+): TREMEDRAFT_44851.
  Isocitrate <=> 2-Oxoglutarate. Isocitrate + NAD+ <=> 2-Oxoglutarate + CO2 + NADH + H+ (R00709, EC 1.1.1.41). Catalysed by isocitrate dehydrogenase (NAD+): TREMEDRAFT_26712, TREMEDRAFT_42572.
  Isocitrate <=> Oxalosuccinate. Isocitrate + NADP+ <=> Oxalosuccinate + NADPH + H+ (R01899, EC 1.1.1.42). Catalysed by isocitrate dehydrogenase: TREMEDRAFT_72515.
  Oxalosuccinate <=> 2-Oxoglutarate. Oxalosuccinate <=> 2-Oxoglutarate + CO2 (R00268, EC 1.1.1.42). Catalysed by isocitrate dehydrogenase: TREMEDRAFT_72515.
  (S)-Malate <=> Fumarate. (S)-Malate <=> Fumarate + H2O (R01082, EC 4.2.1.2). Catalysed by fumarate hydratase, class II: TREMEDRAFT_44268.
  D-Glucose 1-phosphate <=> alpha-D-Glucose 6-phosphate (R00959, EC 5.4.2.2). Catalysed by phosphoglucomutase: TREMEDRAFT_45127.
  alpha-D-Glucose 6-phosphate <=> beta-D-Glucose 6-phosphate (R02739, EC 5.1.3.15, 5.3.1.9). Catalysed by glucose-6-phosphate 1-epimerase: TREMEDRAFT_69533; glucose-6-phosphate isomerase: TREMEDRAFT_40952.
  beta-D-Glucose 6-phosphate <=> D-Glucono-1,5-lactone 6-phosphate. beta-D-Glucose 6-phosphate + NADP+ <=> D-Glucono-1,5-lactone 6-phosphate + NADPH + H+ (R02736, EC 1.1.1.363, 1.1.1.49). Catalysed by glucose-6-phosphate 1-dehydrogenase: TREMEDRAFT_44656.
  D-Glucono-1,5-lactone 6-phosphate <=> 6-Phospho-D-gluconate. D-Glucono-1,5-lactone 6-phosphate + H2O <=> 6-Phospho-D-gluconate (R02035, EC 3.1.1.31). Catalysed by 6-phosphogluconolactonase: TREMEDRAFT_37363, TREMEDRAFT_40439.
  6-Phospho-D-gluconate <=> D-Ribulose 5-phosphate. 6-Phospho-D-gluconate + NADP+ <=> D-Ribulose 5-phosphate + CO2 + NADPH + H+ (R01528, EC 1.1.1.44). Catalysed by 6-phosphogluconate dehydrogenase: TREMEDRAFT_40135, TREMEDRAFT_66926.
  6-Phospho-D-gluconate <=> D-Ribulose 5-phosphate. 6-Phospho-D-gluconate + NAD+ <=> D-Ribulose 5-phosphate + CO2 + NADH + H+ (R10221, EC 1.1.1.343). Catalysed by 6-phosphogluconate dehydrogenase: TREMEDRAFT_40135, TREMEDRAFT_66926.
  beta-D-Glucose 6-phosphate <=> D-Glucono-1,5-lactone 6-phosphate. beta-D-Glucose 6-phosphate + NAD+ <=> D-Glucono-1,5-lactone 6-phosphate + NADH + H+ (R10907, EC 1.1.1.363). Catalysed by glucose-6-phosphate 1-dehydrogenase: TREMEDRAFT_44656.
  alpha-D-Glucose 6-phosphate <=> beta-D-Fructose 6-phosphate (R02740, EC 5.3.1.9). Catalysed by glucose-6-phosphate isomerase: TREMEDRAFT_40952.
  alpha-D-Glucose 6-phosphate <=> D-Fructose 6-phosphate (R13199, EC 5.3.1.9). Catalysed by glucose-6-phosphate isomerase: TREMEDRAFT_40952.
  D-Glucose 1-phosphate <=> D-Glucose 6-phosphate (R08639, EC 5.4.2.2). Catalysed by phosphoglucomutase: TREMEDRAFT_45127.
  D-Glucose 6-phosphate <=> D-Glucose. ATP + D-Glucose <=> ADP + D-Glucose 6-phosphate (R00299, EC 2.7.1.1). Catalysed by hexokinase: TREMEDRAFT_39033, TREMEDRAFT_39456.
  D-Glucono-1,5-lactone <=> D-Gluconic acid. D-Glucono-1,5-lactone + H2O <=> D-Gluconic acid (R01519, EC 3.1.1.17). Catalysed by gluconolactonase: TREMEDRAFT_73199.
  D-Gluconic acid <=> 6-Phospho-D-gluconate. ATP + D-Gluconic acid <=> ADP + 6-Phospho-D-gluconate (R01737, EC 2.7.1.12). Catalysed by gluconokinase: TREMEDRAFT_24461.
  D-Glucose 6-phosphate <=> D-Fructose 6-phosphate (R00771, EC 5.3.1.9). Catalysed by glucose-6-phosphate isomerase: TREMEDRAFT_40952.
  D-Glucose 6-phosphate <=> 1D-myo-Inositol 3-phosphate (R07324, EC 5.5.1.4). Catalysed by myo-inositol-1-phosphate synthase: TREMEDRAFT_40844.
  1D-myo-Inositol 3-phosphate <=> myo-Inositol. 1D-myo-Inositol 3-phosphate + H2O <=> myo-Inositol + Orthophosphate (R01187, EC 3.1.3.25). Catalysed by myo-inositol-1(or 4)-monophosphatase: TREMEDRAFT_56815.
  Starch <=> D-Glucose 1-phosphate. Starch + Orthophosphate <=> Amylose + D-Glucose 1-phosphate (R02111, EC 2.4.1.1). Catalysed by glycogen phosphorylase: TREMEDRAFT_72306; glycogen debranching enzyme: TREMEDRAFT_37541.
  Starch <=> Maltose + Dextrin. Starch <=> Dextrin + Maltose (R02112, EC 3.2.1.1). Catalysed by alpha-amylase: TREMEDRAFT_26333, TREMEDRAFT_32639, TREMEDRAFT_33638, TREMEDRAFT_71396, TREMEDRAFT_73072.
  Maltodextrin <=> Maltose. Maltodextrin + H2O <=> Maltose (R11262, EC 3.2.1.1). Catalysed by alpha-amylase: TREMEDRAFT_26333, TREMEDRAFT_32639, TREMEDRAFT_33638, TREMEDRAFT_71396, TREMEDRAFT_73072.
  alpha,alpha-Trehalose <=> D-Glucose. alpha,alpha-Trehalose + H2O <=> 2 D-Glucose (R00010, EC 3.2.1.28). Catalysed by alpha,alpha-trehalase: TREMEDRAFT_39050, TREMEDRAFT_39913.
  L-Homoserine <=> O-Succinyl-L-homoserine. Succinyl-CoA + L-Homoserine <=> CoA + O-Succinyl-L-homoserine (R01777, EC 2.3.1.46). Catalysed by homoserine O-acetyltransferase/O-succinyltransferase: TREMEDRAFT_38232.
  O-Succinyl-L-homoserine <=> Succinate + L-Cystathionine. O-Succinyl-L-homoserine + L-Cysteine <=> L-Cystathionine + Succinate (R03260, EC 2.5.1.48). Catalysed by cystathionine gamma-synthase: TREMEDRAFT_70155.
  Succinate <=> Succinyl-CoA. GTP + Succinate + CoA <=> GDP + Orthophosphate + Succinyl-CoA (R00432, EC 6.2.1.4). Catalysed by succinyl-CoA synthetase alpha subunit: TREMEDRAFT_32236; succinyl-CoA synthetase beta subunit: TREMEDRAFT_43527.
  Succinate <=> Succinyl-CoA. ITP + Succinate + CoA <=> IDP + Orthophosphate + Succinyl-CoA (R00727, EC 6.2.1.4). Catalysed by succinyl-CoA synthetase alpha subunit: TREMEDRAFT_32236; succinyl-CoA synthetase beta subunit: TREMEDRAFT_43527.
  Succinate <=> Fumarate. Quinone + Succinate <=> Hydroquinone + Fumarate (R02164, EC 1.3.5.1). Catalysed by succinate dehydrogenase (ubiquinone) flavoprotein subunit: TREMEDRAFT_38067; succinate dehydrogenase (ubiquinone) iron-sulfur subunit: TREMEDRAFT_42851; succinate dehydrogenase (ubiquinone) cytochrome b560 subunit: TREMEDRAFT_43131; succinate dehydrogenase (ubiquinone) membrane anchor subunit: TREMEDRAFT_43822.
  L-Threonine <=> Glycine. L-Threonine <=> Glycine + Acetaldehyde (R00751, EC 4.1.2.48). Catalysed by threonine aldolase: TREMEDRAFT_25705.
  L-Threonine <=> 2-Oxobutanoate. L-Threonine <=> 2-Oxobutanoate + Ammonia (R00996, EC 4.3.1.19). Catalysed by threonine dehydratase: TREMEDRAFT_63892.
  Fe-coproporphyrin III <=> Coproporphyrin III. Fe-coproporphyrin III + 2 H+ <=> Coproporphyrin III + Fe2+ (R11329, EC 4.99.1.9). Catalysed by protoporphyrin/coproporphyrin ferrochelatase: TREMEDRAFT_34364.
  Aminofructose 6-phosphate <=> Iminoerythrose 4-phosphate. Aminofructose 6-phosphate + D-Ribose 5-phosphate <=> Iminoerythrose 4-phosphate + Sedoheptulose 7-phosphate (R06590, EC 2.2.1.1). Catalysed by transketolase: TREMEDRAFT_57994.
  Cadaverine <=> 5-Aminopentanal. Cadaverine + H2O + Oxygen <=> 5-Aminopentanal + Ammonia + Hydrogen peroxide (R06740, EC 1.4.3.21). Catalysed by primary-amine oxidase: TREMEDRAFT_64863.
  AMP <=> ADP. ADP + H2O <=> AMP + Orthophosphate (R00122, EC 3.6.1.5). Catalysed by Golgi apyrase: TREMEDRAFT_35565.
  AMP <=> ADP. ATP + AMP <=> 2 ADP (R00127, EC 2.7.4.3). Catalysed by adenylate kinase: TREMEDRAFT_32866; adenylate kinase: TREMEDRAFT_31233.
  AMP <=> IMP. AMP + H2O <=> IMP + Ammonia (R00181, EC 3.5.4.6). Catalysed by AMP deaminase: TREMEDRAFT_41970.
  IMP <=> 1-(5'-Phosphoribosyl)-5-formamido-4-imidazolecarboxamide. IMP + H2O <=> 1-(5'-Phosphoribosyl)-5-formamido-4-imidazolecarboxamide (R01127, EC 3.5.4.10). Catalysed by phosphoribosylaminoimidazolecarboxamide formyltransferase / IMP cyclohydrolase: TREMEDRAFT_71419.
  IMP <=> Xanthosine 5'-phosphate. IMP + NAD+ + H2O <=> Xanthosine 5'-phosphate + NADH + H+ (R01130, EC 1.1.1.205). Catalysed by IMP dehydrogenase: TREMEDRAFT_42256.
  Xanthosine 5'-phosphate <=> Xanthosine. Xanthosine 5'-phosphate + H2O <=> Xanthosine + Orthophosphate (R02719, EC 3.1.3.5). Catalysed by 5'-nucleotidase: TREMEDRAFT_72285.
  AMP <=> ADP. Nucleoside triphosphate + AMP <=> NDP + ADP (R00333, EC 2.7.4.10). Catalysed by nucleoside-triphosphate--adenylate kinase: TREMEDRAFT_16760.
  Sulfate <=> Adenylyl sulfate. ATP + Sulfate <=> Diphosphate + Adenylyl sulfate (R00529, EC 2.7.7.4). Catalysed by sulfate adenylyltransferase: TREMEDRAFT_72647.
  L-Asparagine <=> L-Aspartate. ATP + L-Aspartate + L-Glutamine + H2O <=> AMP + Diphosphate + L-Asparagine + L-Glutamate (R00578, EC 6.3.5.4). Catalysed by asparagine synthase (glutamine-hydrolysing): TREMEDRAFT_40804.
  Ethanol <=> Acetaldehyde. Ethanol + NADP+ <=> Acetaldehyde + NADPH + H+ (R00746, EC 1.1.1.2). Catalysed by alcohol dehydrogenase (NADP+): TREMEDRAFT_59048.
  Ethanol <=> Acetaldehyde. Ethanol + NAD+ <=> Acetaldehyde + NADH + H+ (R00754, EC 1.1.1.1). Catalysed by S-(hydroxymethyl)glutathione dehydrogenase / alcohol dehydrogenase: TREMEDRAFT_70233; alcohol dehydrogenase, propanol-preferring: TREMEDRAFT_57311.
  5-Phosphoribosylamine <=> 5-Phospho-alpha-D-ribose 1-diphosphate. 5-Phosphoribosylamine + Diphosphate + L-Glutamate <=> L-Glutamine + 5-Phospho-alpha-D-ribose 1-diphosphate + H2O (R01072, EC 2.4.2.14). Catalysed by amidophosphoribosyltransferase: TREMEDRAFT_44200.
  L-Leucine <=> 4-Methyl-2-oxopentanoate. L-Leucine + 2-Oxoglutarate <=> 4-Methyl-2-oxopentanoate + L-Glutamate (R01090, EC 2.6.1.42). Catalysed by branched-chain amino acid aminotransferase: TREMEDRAFT_26799, TREMEDRAFT_33395.
  Butanoyl-CoA <=> Crotonoyl-CoA. Butanoyl-CoA + FAD <=> FADH2 + Crotonoyl-CoA (R01175, EC 1.3.3.6, 1.3.8.7). Catalysed by acyl-CoA oxidase: TREMEDRAFT_70504; acyl-CoA dehydrogenase: TREMEDRAFT_69476, TREMEDRAFT_73221; short-chain 2-methylacyl-CoA dehydrogenase: TREMEDRAFT_64236.
  beta-D-Glucose <=> beta-D-Glucose 6-phosphate. ATP + beta-D-Glucose <=> ADP + beta-D-Glucose 6-phosphate (R01600, EC 2.7.1.1). Catalysed by hexokinase: TREMEDRAFT_39033, TREMEDRAFT_39456.
  Apo-[acyl-carrier protein] <=> Acyl-carrier protein. CoA + Apo-[acyl-carrier protein] <=> Adenosine 3',5'-bisphosphate + Acyl-carrier protein (R01625, EC 2.7.8.7). Catalysed by holo-[acyl-carrier protein] synthase: TREMEDRAFT_62267.
  alpha-D-Glucose <=> alpha-D-Glucose 6-phosphate. ATP + alpha-D-Glucose <=> ADP + alpha-D-Glucose 6-phosphate (R01786, EC 2.7.1.1). Catalysed by hexokinase: TREMEDRAFT_39033, TREMEDRAFT_39456.
  Homoisocitrate <=> 2-Oxoadipate. Homoisocitrate + NAD+ <=> 2-Oxoadipate + CO2 + NADH + H+ (R01934, EC 1.1.1.87). Catalysed by homoisocitrate dehydrogenase: TREMEDRAFT_37357.
  (S)-3-Hydroxybutanoyl-CoA <=> Acetoacetyl-CoA. (S)-3-Hydroxybutanoyl-CoA + NAD+ <=> Acetoacetyl-CoA + NADH + H+ (R01975, EC 1.1.1.35). Catalysed by 3-hydroxyacyl-CoA dehydrogenase: TREMEDRAFT_24464.
  2-Hexaprenyl-3-methyl-5-hydroxy-6-methoxy-1,4-benzoquinone <=> Ubiquinone-6. 2-Hexaprenyl-3-methyl-5-hydroxy-6-methoxy-1,4-benzoquinone + S-Adenosyl-L-methionine <=> Ubiquinone-6 + S-Adenosyl-L-homocysteine (R02175, EC 2.1.1.64). Catalysed by polyprenyldihydroxybenzoate methyltransferase / 3-demethylubiquinol 3-O-methyltransferase: TREMEDRAFT_45810.
  N-Acetylornithine <=> N-Acetyl-L-glutamate 5-semialdehyde. N-Acetylornithine + 2-Oxoglutarate <=> N-Acetyl-L-glutamate 5-semialdehyde + L-Glutamate (R02283, EC 2.6.1.11). Catalysed by acetylornithine aminotransferase: TREMEDRAFT_38616.
  Prunasin <=> Mandelonitrile. Prunasin + H2O <=> Mandelonitrile + D-Glucose (R02558, EC 3.2.1.21). Catalysed by beta-glucosidase: TREMEDRAFT_41754.
  Prunasin <=> Amygdalin. Prunasin + D-Glucose <=> Amygdalin + H2O (R02985, EC 3.2.1.21). Catalysed by beta-glucosidase: TREMEDRAFT_41754.
  (S)-3-Hydroxybutanoyl-CoA <=> Crotonoyl-CoA. (S)-3-Hydroxybutanoyl-CoA <=> Crotonoyl-CoA + H2O (R03026, EC 4.2.1.17). Catalysed by enoyl-CoA hydratase: TREMEDRAFT_70383.
  (S)-2-Methylbutanoyl-CoA <=> 2-Methylbut-2-enoyl-CoA. (S)-2-Methylbutanoyl-CoA + Acceptor <=> 2-Methylbut-2-enoyl-CoA + Reduced acceptor (R03172, EC 1.3.8.5, 1.3.8.7). Catalysed by acyl-CoA dehydrogenase: TREMEDRAFT_69476, TREMEDRAFT_73221; short-chain 2-methylacyl-CoA dehydrogenase: TREMEDRAFT_64236.
  Links (S)-2-Methylbutanoyl-CoA and CoA. (S)-2-Methylbutanoyl-CoA + Enzyme N6-(dihydrolipoyl)lysine <=> CoA + [Dihydrolipoyllysine-residue (2-methylpropanoyl)transferase] S-(2-methylbutanoyl)dihydrolipoyllysine (R03174, EC 2.3.1.168). Catalysed by 2-oxoisovalerate dehydrogenase E2 component (dihydrolipoyl transacylase): TREMEDRAFT_45044.
  5-Phosphoribosylamine <=> 5'-Phosphoribosylglycinamide. ATP + 5-Phosphoribosylamine + Glycine <=> ADP + Orthophosphate + 5'-Phosphoribosylglycinamide (R04144, EC 6.3.4.13). Catalysed by phosphoribosylamine--glycine ligase / phosphoribosylformylglycinamidine cyclo-ligase: TREMEDRAFT_74449.
  5'-Phosphoribosylglycinamide <=> 5'-Phosphoribosyl-N-formylglycinamide. 10-Formyltetrahydrofolate + 5'-Phosphoribosylglycinamide <=> Tetrahydrofolate + 5'-Phosphoribosyl-N-formylglycinamide (R04325, EC 2.1.2.2). Catalysed by phosphoribosylglycinamide formyltransferase: TREMEDRAFT_73716.
  5'-Phosphoribosyl-N-formylglycinamide <=> 2-(Formamido)-N1-(5'-phosphoribosyl)acetamidine. ATP + 5'-Phosphoribosyl-N-formylglycinamide + L-Glutamine + H2O <=> ADP + Orthophosphate + 2-(Formamido)-N1-(5'-phosphoribosyl)acetamidine + L-Glutamate (R04463, EC 6.3.5.3). Catalysed by phosphoribosylformylglycinamidine synthase: TREMEDRAFT_70660.
  2-(Formamido)-N1-(5'-phosphoribosyl)acetamidine <=> Aminoimidazole ribotide. ATP + 2-(Formamido)-N1-(5'-phosphoribosyl)acetamidine <=> ADP + Orthophosphate + Aminoimidazole ribotide (R04208, EC 6.3.3.1). Catalysed by phosphoribosylamine--glycine ligase / phosphoribosylformylglycinamidine cyclo-ligase: TREMEDRAFT_74449.
  1-(5-Phospho-D-ribosyl)-5-amino-4-imidazolecarboxylate <=> Aminoimidazole ribotide. 1-(5-Phospho-D-ribosyl)-5-amino-4-imidazolecarboxylate <=> Aminoimidazole ribotide + CO2 (R04209, EC 4.1.1.21). Catalysed by phosphoribosylaminoimidazole carboxylase: TREMEDRAFT_42952.
  1-(5'-Phosphoribosyl)-5-amino-4-(N-succinocarboxamide)-imidazole <=> 1-(5'-Phosphoribosyl)-5-amino-4-imidazolecarboxamide. 1-(5'-Phosphoribosyl)-5-amino-4-(N-succinocarboxamide)-imidazole <=> Fumarate + 1-(5'-Phosphoribosyl)-5-amino-4-imidazolecarboxamide (R04559, EC 4.3.2.2). Catalysed by adenylosuccinate lyase: TREMEDRAFT_27615.
  1-(5'-Phosphoribosyl)-5-amino-4-imidazolecarboxamide <=> 1-(5'-Phosphoribosyl)-5-formamido-4-imidazolecarboxamide. 10-Formyltetrahydrofolate + 1-(5'-Phosphoribosyl)-5-amino-4-imidazolecarboxamide <=> Tetrahydrofolate + 1-(5'-Phosphoribosyl)-5-formamido-4-imidazolecarboxamide (R04560, EC 2.1.2.3). Catalysed by phosphoribosylaminoimidazolecarboxamide formyltransferase / IMP cyclohydrolase: TREMEDRAFT_71419.
  (2S,3S)-3-Hydroxy-2-methylbutanoyl-CoA <=> 2-Methylacetoacetyl-CoA. (2S,3S)-3-Hydroxy-2-methylbutanoyl-CoA + NAD+ <=> 2-Methylacetoacetyl-CoA + NADH + H+ (R04203, EC 1.1.1.35). Catalysed by 3-hydroxyacyl-CoA dehydrogenase: TREMEDRAFT_24464.
  (2S,3S)-3-Hydroxy-2-methylbutanoyl-CoA <=> 2-Methylbut-2-enoyl-CoA. (2S,3S)-3-Hydroxy-2-methylbutanoyl-CoA <=> 2-Methylbut-2-enoyl-CoA + H2O (R04204, EC 4.2.1.17). Catalysed by enoyl-CoA hydratase: TREMEDRAFT_70383.
  Homoisocitrate <=> (Z)-But-1-ene-1,2,4-tricarboxylate. Homoisocitrate <=> (Z)-But-1-ene-1,2,4-tricarboxylate + H2O (R04371, EC 4.2.1.36). Catalysed by homoaconitate hydratase: TREMEDRAFT_44947.
  Lathosterol <=> 7-Dehydrocholesterol. Lathosterol + 2 Ferrocytochrome b5 + Oxygen + 2 H+ <=> 7-Dehydrocholesterol + 2 Ferricytochrome b5 + 2 H2O (R07215, EC 1.14.19.20). Catalysed by Delta7-sterol 5-desaturase: TREMEDRAFT_45020.
  Very-long-chain (3R)-3-hydroxyacyl-CoA <=> Very-long-chain 3-oxoacyl-CoA. Very-long-chain (3R)-3-hydroxyacyl-CoA + NADP+ <=> Very-long-chain 3-oxoacyl-CoA + NADPH + H+ (R10826, EC 1.1.1.330). Catalysed by 17beta-estradiol 17-dehydrogenase / very-long-chain 3-oxoacyl-CoA reductase: TREMEDRAFT_40144.
  Very-long-chain (3R)-3-hydroxyacyl-CoA <=> Very-long-chain trans-2,3-dehydroacyl-CoA. Very-long-chain (3R)-3-hydroxyacyl-CoA <=> Very-long-chain trans-2,3-dehydroacyl-CoA + H2O (R10827, EC 4.2.1.134). Catalysed by very-long-chain (3R)-3-hydroxyacyl-CoA dehydratase: TREMEDRAFT_25191.
  Very-long-chain trans-2,3-dehydroacyl-CoA <=> Very-long-chain acyl-CoA. Very-long-chain acyl-CoA + NADP+ <=> Very-long-chain trans-2,3-dehydroacyl-CoA + NADPH + H+ (R10828, EC 1.3.1.93). Catalysed by very-long-chain enoyl-CoA reductase: TREMEDRAFT_71207.
  UDP-glucose <=> D-Glucose 1-phosphate. UTP + D-Glucose 1-phosphate <=> Diphosphate + UDP-glucose (R00289, EC 2.7.7.9). Catalysed by UTP--glucose-1-phosphate uridylyltransferase: TREMEDRAFT_41899.
  UDP-glucose <=> Amylose. UDP-glucose + Amylose <=> UDP + Amylose (R00292, EC 2.4.1.11). Catalysed by glycogen synthase: TREMEDRAFT_37716; glycogenin: TREMEDRAFT_73069.
  D-Fructose <=> D-Fructose 6-phosphate. ATP + D-Fructose <=> ADP + D-Fructose 6-phosphate (R00760, EC 2.7.1.1). Catalysed by hexokinase: TREMEDRAFT_39033, TREMEDRAFT_39456.
  Sucrose <=> D-Fructose. Sucrose + H2O <=> D-Fructose + D-Glucose (R00801, EC 3.2.1.20). Catalysed by alpha-glucosidase: TREMEDRAFT_24338.
  UDP-glucose <=> alpha,alpha'-Trehalose 6-phosphate. UDP-glucose + alpha-D-Glucose 6-phosphate <=> UDP + alpha,alpha'-Trehalose 6-phosphate (R02737, EC 2.4.1.15). Catalysed by trehalose 6-phosphate synthase: TREMEDRAFT_42358; trehalose 6-phosphate synthase/phosphatase: TREMEDRAFT_30562.
  alpha,alpha'-Trehalose 6-phosphate <=> alpha,alpha-Trehalose. alpha,alpha'-Trehalose 6-phosphate + H2O <=> alpha,alpha-Trehalose + Orthophosphate (R02778, EC 3.1.3.12). Catalysed by trehalose 6-phosphate synthase/phosphatase: TREMEDRAFT_30562.
  (S)-3-Methyl-2-oxopentanoic acid + Enzyme N6-(lipoyl)lysine <=> [Dihydrolipoyllysine-residue (2-methylpropanoyl)transferase] S-(2-methylbutanoyl)dihydrolipoyllysine + CO2 (R04225, EC 1.2.4.4). Catalysed by 2-oxoisovalerate dehydrogenase E1 component subunit alpha: TREMEDRAFT_27686; 2-oxoisovalerate dehydrogenase E1 component subunit beta: TREMEDRAFT_29051.
  Prephytoene diphosphate <=> all-trans-Phytoene + Diphosphate (R07270, EC 2.5.1.32). Catalysed by 15-cis-phytoene synthase / lycopene beta-cyclase: TREMEDRAFT_61785.
  Episterol + 2 Ferrocytochrome b5 + Oxygen + 2 H+ <=> 5,7,24(28)-Ergostatrienol + 2 Ferricytochrome b5 + 2 H2O (R07505). Catalysed by Delta7-sterol 5-desaturase: TREMEDRAFT_45020.
  Enzyme N6-(dihydrolipoyl)lysine + NAD+ <=> Enzyme N6-(lipoyl)lysine + NADH + H+ (R07618, EC 1.8.1.4). Catalysed by dihydrolipoyl dehydrogenase: TREMEDRAFT_39666.

[Other genes on the map]
  TREMEDRAFT_71102: hypothetical protein [K01568; EC 4.1.1.1]
  TREMEDRAFT_43923: hypothetical protein [K20247; EC 4.4.1.36]

[Modules complete in this genome]
  Valine/isoleucine biosynthesis, pyruvate => valine / 2-oxobutanoate => isoleucine (M00019)
  Shikimate pathway, phosphoenolpyruvate + erythrose-4P => chorismate (M00022)
  Tryptophan biosynthesis, chorismate => tryptophan (M00023)
  C10-C20 isoprenoid biosynthesis, non-plant eukaryotes (M00367)
  Histidine biosynthesis, PRPP => histidine (M00026)
  Glyoxylate cycle (M00012)
  Ergocalciferol biosynthesis, FPP => ergosterol/ergocalciferol (M00102)
  Threonine biosynthesis, aspartate => homoserine => threonine (M00018)
  Lycopene biosynthesis, geranylgeranyl-PP => lycopene (M00097)
  Leucine biosynthesis, 2-oxoisovalerate => 2-oxoisocaproate (M00432)
  Ergothioneine biosynthesis, fungi, histidine => ergothioneine (M01061)

[Related pathways]
  Glycolysis / Gluconeogenesis; Citrate cycle (TCA cycle); Pentose phosphate pathway; Ascorbate and aldarate metabolism; Steroid biosynthesis; Ubiquinone and other terpenoid-quinone biosynthesis; Arginine biosynthesis; Purine metabolism; Alanine, aspartate and glutamate metabolism; Glycine, serine and threonine metabolism; Monobactam biosynthesis; Cysteine and methionine metabolism; Valine, leucine and isoleucine degradation; Valine, leucine and isoleucine biosynthesis; Lysine biosynthesis; Carbapenem biosynthesis; Histidine metabolism; Tryptophan metabolism; Phenylalanine, tyrosine and tryptophan biosynthesis; Phosphonate and phosphinate metabolism; Cyanoamino acid metabolism; Starch and sucrose metabolism; Glycerophospholipid metabolism; alpha-Linolenic acid metabolism; Glyoxylate and dicarboxylate metabolism; Butanoate metabolism; Riboflavin metabolism; Pantothenate and CoA biosynthesis; Porphyrin metabolism; Terpenoid backbone biosynthesis; Carotenoid biosynthesis; Sesquiterpenoid and triterpenoid biosynthesis; Biosynthesis of various plant secondary metabolites
